One subsystem of Lactobacillus vaginalis DSM 5837 = ATCC 49540 (Tjmoutinho/Lactobacillus), a genome-scale metabolic model of Limosilactobacillus vaginalis DSM 5837 = ATCC 49540: 7 reactions and 13 genes.
The model file names no subsystems; reactions are grouped by the subsystem or pathway that their identifiers have in BiGG, VMH, KEGG or MetaCyc, so a group may be only a fragment of its pathway.

1. ATP:D-ribulose 5-phosphotransferase, EC 2.7.1.16, 2.7.1.47
   ATP + D-Ribulose ⇌ ADP + H+ + D-Ribulose5-phosphate  (cytosol)
   Genes: 1423814_._6_._peg_._1194

2. D-xylose aldose-ketose-isomerase, EC 5.3.1.5
   Xylose ⇌ D-Lyxulose  (cytosol)
   Genes: 1423814_._6_._peg_._1513 or 1423814_._6_._peg_._294

3. UTP:alpha-D-glucose-1-phosphate uridylyltransferase, EC 2.7.7.9
   UTP + Glucose-1-phosphate ⇌ PPi + UDP-glucose  (cytosol)
   Genes: 1423814_._6_._peg_._235

4. L-ribulose-5-phosphate 3-epimerase, EC 5.-.-.-, 5.1.3.1, 5.1.3.22
   L-ribulose-5-phosphate ⇌ L-Xylulose 5-phosphate  (cytosol)
   Genes: 1423814_._6_._peg_._683

5. L-Arabitol:NADP+ 1-oxidoreductase, EC 1.1.1.21
   NADP + L-Lyxitol ⇌ NADPH + H+ + L-Arabinose  (cytosol)
   Genes: 1423814_._6_._peg_._1260 or 1423814_._6_._peg_._1403 or 1423814_._6_._peg_._408 or 1423814_._6_._peg_._53 or 1423814_._6_._peg_._679 or 1423814_._6_._peg_._680

6. L-Arabinose aldose-ketose-isomerase, EC 5.3.1.4
   L-Arabinose ⇌ L-Ribulose  (cytosol)
   Genes: 1423814_._6_._peg_._1199

7. L-xylulose 1-phosphate glycolaldehyde-lyase (glycerone-phosphate-forming), EC 4.1.2.19
   L-Xylulose 1-phosphate ⇌ Glycerone-phosphate + Glycolaldehyde  (cytosol)
   Genes: 1423814_._6_._peg_._899

Subsystem: Pentose and glucuronate interconversions